One subsystem of Puniya2021 - Naive CD4+ T cell metabolic model (tkn-tub/bioelectrodynamics), a genome-scale metabolic model of Homo sapiens: 57 reactions and 86 genes.

reaction | equation | compartment | EC | gene rule | PMID
Myo-Inositol-1-Phosphate Synthase | D-Glucose 6-Phosphate → 1D-Myo-Inositol 1-Phosphate | cytoplasm | 5.5.1.4 | ISYNA1 | 12941308
Myo-Inositol 1-Phosphatase | H2O + 1D-Myo-Inositol 1-Phosphate → Myo-Inositol + Orthophosphate | cytoplasm | 3.1.3.25 | IMPA1 or IMPA2 or MTMR1 or MTMR2 | -
5-Diphosphoinositol-1, 2, 3, 4, 6-Pentakisphosphate Diphosphohydrolase, Nuclear | H2O + 5-Diphosphoinositol Pentakisphosphate → H+ + Myo-Inositol Hexakisphosphate + Orthophosphate | nucleus | 3.6.1.52 | IP6K2 or IP6K1 or IP6K3 | 11502751
HMR 6545 | H2O + 1-Phosphatidyl-1D-Myo-Inositol 3,5-Bisphosphate → 1-Phosphatidyl-1D-Myo-Inositol 3-Phosphate + Orthophosphate | cytoplasm | 3.1.3.- | MTMR7 or PHPT1 or MTMR1 or MTMR2 or MTMR8 or TNS2 or NT5DC3 or FIG4 or PLPPR5 or NT5C or SGPP1 or CTDSPL2 or PTPRQ or MTMR6 or DUSP11 or PTPDC1 or PLPP7 or SGPP2 or MTMR14 or INPPL1 or PMPCA or INPP5F or NT5M or PLPP6 or SACM1L or MDP1 | -
Phosphatidylinositol 3-Phosphate 4-Kinase | ATP + 1-Phosphatidyl-1D-Myo-Inositol 3-Phosphate → ADP + H+ + 1-Phosphatidyl-1D-Myo-Inositol 3,4-Bisphosphate | cytoplasm | 2.7.1.68 | PI4K2A or PI4KA or PIP5K1A or PIP5K1C or PIP5K1B or PI4KB | -
1-Phosphatidyl-1D-Myo-Inositol-3, 4-Bisphosphate 4-Phosphohydrolase | H2O + 1-Phosphatidyl-1D-Myo-Inositol 3,4-Bisphosphate → 1-Phosphatidyl-1D-Myo-Inositol 3-Phosphate + Orthophosphate | cytoplasm | 3.1.3.66 | INPP4A or INPP4B | -
Phosphatidylinositol 3-Phosphate 5-Kinase | ATP + 1-Phosphatidyl-1D-Myo-Inositol 3-Phosphate → ADP + H+ + 1-Phosphatidyl-1D-Myo-Inositol 3,5-Bisphosphate | cytoplasm | 2.7.1.68 | PIP5K1A or PIP5K1C or PIP5K1B | 10358929
1-Phosphatidylinositol-4-Phosphate 5-Kinase | ATP + 1-Phosphatidyl-1D-Myo-Inositol 3,5-Bisphosphate → ADP + H+ + 1-Phosphatidyl-1D-Myo-Inositol 3,4,5-Trisphosphate | cytoplasm | 2.7.1.68 | PIP5K1B or PIP5K1A or PIP5KL1 or PIP5K1C | 9211928, 10231032, 11493657, 10358929
Phosphatidylinositol-3, 4, 5-Trisphosphate 3-Phosphatase | H2O + 1-Phosphatidyl-1D-Myo-Inositol 3,4,5-Trisphosphate → 1-Phosphatidyl-1D-Myo-Inositol 3,5-Bisphosphate + Orthophosphate | cytoplasm | 3.1.3.67 | TPTE2 or PTEN | 7556092
Phosphatidylinositol-3, 4, 5-Trisphosphate 3-Phosphatase | H2O + 1-Phosphatidyl-1D-Myo-Inositol 3,4,5-Trisphosphate → Phosphatidylinositol 4,5-Bisphosphate + Orthophosphate | cytoplasm | 3.1.3.67 | PTEN | 11463863
Phosphatidylinositol 4, 5-Bisphosphate 3-Kinase | ATP + Phosphatidylinositol 4,5-Bisphosphate → ADP + H+ + 1-Phosphatidyl-1D-Myo-Inositol 3,4,5-Trisphosphate | cytoplasm | 2.7.1.153 | (PIK3CB and PIK3R1) or (PIK3CD and PIK3R3) or (PIK3R2 and PIK3CA) or (PIK3CD and PIK3R1) or (PIK3R2 and PIK3CB) or (PIK3R1 and PIK3CA) or (HCST and PIK3CG) or (PIK3R5 and PIK3CG) or (PIK3CA and PIK3R3) or (PIK3CB and PIK3R3) or (PIK3CD and PIK3R2) | -
Phosphatidylinositol-3, 4, 5-Trisphosphate 5-Phosphatase | H2O + 1-Phosphatidyl-1D-Myo-Inositol 3,4,5-Trisphosphate → 1-Phosphatidyl-1D-Myo-Inositol 3,4-Bisphosphate + Orthophosphate | cytoplasm | 1.5.1.12 | INPP5B or INPP5J or INPP5D or INPPL1 or SYNJ2 or INPP5E or SYNJ1 or INPP5A | 10358929
Phosphatidylinositol-3, 4, 5-Trisphosphate 3-Phosphatase | H2O + 1-Phosphatidyl-1D-Myo-Inositol 3,4-Bisphosphate → 1-Phosphatidyl-1D-Myo-Inositol 4-Phosphate + Orthophosphate | cytoplasm | 3.1.3.67 | TPTE2 or PTEN | -
Phosphatidylinositol 4-Phosphate 3-Kinase | ATP + 1-Phosphatidyl-1D-Myo-Inositol 4-Phosphate → ADP + H+ + 1-Phosphatidyl-1D-Myo-Inositol 3,4-Bisphosphate | cytoplasm | 2.7.1.68 | (PIK3CB and PIK3R1) or (PIK3R2 and PIK3CA) or (PIK3CD and PIK3R2) or PIK3C2B or PIK3C2A or (PIK3CD and PIK3R3) or (PIK3CD and PIK3R1) or (PIK3CB and PIK3R3) or (PIK3R1 and PIK3CA) or PIK3C2G or (PIK3R2 and PIK3CB) or (PIK3R5 and PIK3CG) or (PIK3R1 and PIK3CD) or (PIK3CA and PIK3R3) or (HCST and PIK3CG) | -
Phosphatidylinositol 3, 4-Bisphosphate 5-Kinase | ATP + 1-Phosphatidyl-1D-Myo-Inositol 3,4-Bisphosphate → ADP + H+ + 1-Phosphatidyl-1D-Myo-Inositol 3,4,5-Trisphosphate | cytoplasm | - | PIP5K1A or PIP5K1C or PIP5K1B | -
Phosphatidylinositol 4-Phosphate Phospholipase C | H2O + 1-Phosphatidyl-1D-Myo-Inositol 4-Phosphate → Diglyceride + H+ + (1R,2R,3R,4R,5R,6S)-2,3,5,6-Tetrahydroxy-4-(Phosphonatooxy)Cyclohexyl Phosphate | cytoplasm | 2.7.1.68 | PLCB1 or PLCE1 or PLCH2 or PLCD3 or PLCZ1 or PLCH1 or PLCL1 or PLCB3 or PLCD1 or PLCXD2 or PLCB4 or PLCG1 or PLCG2 or PLCB2 or PLCD4 | -
Inositol-1, 4-Bisphosphate 4-Phosphatase | H2O + (1R,2R,3R,4R,5R,6S)-2,3,5,6-Tetrahydroxy-4-(Phosphonatooxy)Cyclohexyl Phosphate → 1D-Myo-Inositol 1-Phosphate + Orthophosphate | cytoplasm | - | - | 2906139
Inositol-1, 4-Bisphosphate 1-Phosphatase | H2O + (1R,2R,3R,4R,5R,6S)-2,3,5,6-Tetrahydroxy-4-(Phosphonatooxy)Cyclohexyl Phosphate → 1D-Myo-Inositol 4-Phosphate + Orthophosphate | cytoplasm | 3.1.3.61 | INPP1 | -
Myo-Inositol 4-Phosphatase | H2O + 1D-Myo-Inositol 4-Phosphate → Myo-Inositol + Orthophosphate | cytoplasm | 3.1.3.25 | IMPA1 or IMPA2 | -
Phosphatidylinositol-4-Phosphate 4-Phosphatase | H2O + 1-Phosphatidyl-1D-Myo-Inositol 4-Phosphate → 1-Phosphatidyl-1D-Myo-Inositol + Orthophosphate | cytoplasm | 2.7.1.68 | - | 2425833
Phosphatidylinositol 3-Kinase | ATP + 1-Phosphatidyl-1D-Myo-Inositol → ADP + H+ + 1-Phosphatidyl-1D-Myo-Inositol 3-Phosphate | cytoplasm | 2.7.1.137 | (PIK3R1 and PIK3CB) or (PIK3R5 and PIK3CG) or (PIK3CA and PIK3R1) or (PIK3CD and PIK3R1) or PIK3C2B or PIK3C2A or (PIK3CD and PIK3R2) or (PIK3R2 and PIK3CB) or PIK3C2G or (PIK3CA and PIK3R3) or (HCST and PIK3CG) or (PIK3CB and PIK3R3) or (PIK3R2 and PIK3CA) or PIK3C3 or (PIK3CD and PIK3R3) | -
Phosphatidylinositol 5-Kinase | ATP + 1-Phosphatidyl-1D-Myo-Inositol → ADP + H+ + 1-Phosphatidyl-1D-Myo-Inositol 5-Phosphate | cytoplasm | 2.7.1.68 | PIP5K1A or PIP5K1C or PIP5K1B | -
Phosphatidylinositol-3, 4, 5-Trisphosphate 3-Phosphatase | H2O + 1-Phosphatidyl-1D-Myo-Inositol 5-Phosphate → 1-Phosphatidyl-1D-Myo-Inositol + Orthophosphate | cytoplasm | 3.1.3.67 | TPTE2 or PTEN | 7556092, 9367831
Phosphatidylinositol Phospholipase C | H2O + 1-Phosphatidyl-1D-Myo-Inositol → Diglyceride + H+ + 1D-Myo-Inositol 1-Phosphate | cytoplasm | 3.1.4.3 | PLCB1 or PLCG2 or PLCH1 or PLCD3 or PLCZ1 or PLCD4 or PLCH2 or PLCG1 or PLCE1 or PLCXD2 or PLCB4 or PLCB3 or PLCL1 or PLCB2 or PLCD1 | -
Phosphatidylinositol-5-Phosphate 3-Kinase | ATP + 1-Phosphatidyl-1D-Myo-Inositol 5-Phosphate → ADP + H+ + 1-Phosphatidyl-1D-Myo-Inositol 3,5-Bisphosphate | cytoplasm | 2.7.1.153 | (PIK3R1 and PIK3CB) or (PIK3R5 and PIK3CG) or (PIK3R1 and PIK3CA) or (PIK3CD and PIK3R1) or PIK3C2B or PIK3C2A or (PIK3CD and PIK3R2) or (PIK3R2 and PIK3CB) or PIK3C2G or (PIK3CA and PIK3R3) or (HCST and PIK3CG) or (PIK3CB and PIK3R3) or (PIK3R2 and PIK3CA) or PIK3C3 or (PIK3CD and PIK3R3) | 10358929
Phosphatidylinositol-5-Phosphate 4-Kinase | ATP + 1-Phosphatidyl-1D-Myo-Inositol 5-Phosphate → ADP + H+ + Phosphatidylinositol 4,5-Bisphosphate | cytoplasm | 2.7.1.149 | PI4KA or PI4K2A or PI4KB | -
Phosphatidylinositol-4, 5-Bisphosphate 4-Phosphatase | H2O + Phosphatidylinositol 4,5-Bisphosphate → 1-Phosphatidyl-1D-Myo-Inositol 5-Phosphate + Orthophosphate | cytoplasm | - | - | 10358929
Phosphatidylinositol-4, 5-Bisphosphate 5-Phosphatase | H2O + Phosphatidylinositol 4,5-Bisphosphate → 1-Phosphatidyl-1D-Myo-Inositol 4-Phosphate + Orthophosphate | cytoplasm | 3.1.3.36 | SYNJ1 or INPP5E or OCRL or SYNJ2 or INPP5B | -
Phosphatidylinositol 4, 5-Bisphosphate Phospholipase C | H2O + Phosphatidylinositol 4,5-Bisphosphate → Diglyceride + H+ + 1D-Myo-Inositol 1,4,5-Trisphosphate | cytoplasm | 3.1.4.11 | PLCB1 or PLCG2 or PLCH2 or PLCD3 or PLCZ1 or PLCD4 or PLCB2 or PLCG1 or PLCE1 or PLCD1 or PLCB4 or PLCB3 or PLCL1 or PLCXD2 or PLCH1 | -
Inositol-1, 4, 5-Trisphosphate 3-Kinase | ATP + 1D-Myo-Inositol 1,4,5-Trisphosphate → ADP + H+ + 1D-Myo-Inositol 1,3,4,5-Tetrakisphosphate | cytoplasm | 2.7.1.127 | ITPKA or ITPKC or ITPKB | -
D-Myo-Inositol 1, 3, 4, 5-Tetrakisphosphate 3-Phosphohydrolase | H2O + 1D-Myo-Inositol 1,3,4,5-Tetrakisphosphate → 1D-Myo-Inositol 1,4,5-Trisphosphate + Orthophosphate | cytoplasm | 3.1.3.62 | MINPP1 | -
Inositol-1, 4, 5-Trisphosphate 5-Phosphatase | H2O + 1D-Myo-Inositol 1,4,5-Trisphosphate → (1R,2R,3R,4R,5R,6S)-2,3,5,6-Tetrahydroxy-4-(Phosphonatooxy)Cyclohexyl Phosphate + Orthophosphate | cytoplasm | 3.1.3.56 | INPP5D or SYNJ1 or INPPL1 or INPP5J or INPP5B or INPP5E or INPP5A | -
Inositol-1, 3, 4, 5-Trisphosphate 5-Phosphatase | H2O + 1D-Myo-Inositol 1,3,4,5-Tetrakisphosphate → 1D-Myo-Inositol 1,3,4-Trisphosphate + Orthophosphate | cytoplasm | 3.1.3.56 | INPP5D or SYNJ1 or INPPL1 or INPP5J or INPP5B or INPP5E or INPP5A | -
Inositol-1, 3, 4-Trisphosphate 4-Phosphatase | H2O + 1D-Myo-Inositol 1,3,4-Trisphosphate → 1D-Myo-Inositol 1,3-Bisphosphate + Orthophosphate | cytoplasm | 3.1.3.66 | - | 2906139
Inositol-1, 3-Bisphosphate 3-Phosphatase | H2O + 1D-Myo-Inositol 1,3-Bisphosphate → 1D-Myo-Inositol 1-Phosphate + Orthophosphate | cytoplasm | 3.1.3.64 | - | 2906139
Inositol-1, 3, 4-Trisphosphate 1-Phosphatase | H2O + 1D-Myo-Inositol 1,3,4-Trisphosphate → 1D-Myo-Inositol 3,4-Bisphosphate + Orthophosphate | cytoplasm | 3.1.3.61 | INPP1 | -
Inositol-3, 4-Bisphosphate 4-Phosphatase | H2O + 1D-Myo-Inositol 3,4-Bisphosphate → 1D-Myo-Inositol 3-Phosphate + Orthophosphate | cytoplasm | 3.1.3.66 | INPP4A or INPP4B | -
Myo-Inositol 3-Phosphatase | H2O + 1D-Myo-Inositol 3-Phosphate → Myo-Inositol + Orthophosphate | cytoplasm | 3.1.3.25 | IMPA1 or IMPA2 | -
1-Phosphatidylinositol-4-Phosphate 5-Kinase | ATP + 1-Phosphatidyl-1D-Myo-Inositol → ADP + H+ + 1-Phosphatidyl-1D-Myo-Inositol 5-Phosphate | Golgi | 2.7.1.68 | PIP5K1B or PIP5K1A or PIP5KL1 or PIP5K1C | 9211928, 10231032, 11493657, 10358929
Phosphatidylinositol-3, 4, 5-Trisphosphate 3-Phosphatase | H2O + 1-Phosphatidyl-1D-Myo-Inositol 5-Phosphate → 1-Phosphatidyl-1D-Myo-Inositol + Orthophosphate | Golgi | 3.1.3.67 | TPTE2 or PTEN | 7556092, 9367831
ATP:1D-Myo-Inositol-Hexakisphosphate 5-Phosphotransferase | ATP + Myo-Inositol Hexakisphosphate → ADP + 5-Diphosphoinositol Pentakisphosphate | cytoplasm | 2.7.4.21 | IP6K2 or PPIP5K2 or IP6K3 or PPIP5K1 or IP6K1 | -
5-Diphosphoinositol-1, 2, 3, 4, 6-Pentakisphosphate Diphosphohydrolase | H2O + 5-Diphosphoinositol Pentakisphosphate → H+ + Myo-Inositol Hexakisphosphate + Orthophosphate | cytoplasm | 3.6.1.52 | IP6K3 or IP6K1 | 11502751
Phosphatidylinositol-3, 4, 5-Trisphosphate 3-Phosphatase, Nuclear | H2O + 1-Phosphatidyl-1D-Myo-Inositol 3,4,5-Trisphosphate → Phosphatidylinositol 4,5-Bisphosphate + Orthophosphate | nucleus | 3.1.3.67 | PTEN | -
Phosphatidylinositol 4, 5-Bisphosphate 3-Kinase, Nuclear | ATP + Phosphatidylinositol 4,5-Bisphosphate → ADP + H+ + 1-Phosphatidyl-1D-Myo-Inositol 3,4,5-Trisphosphate | nucleus | 2.7.1.153 | - | 12728269
Phosphatidylinositol-3, 4, 5-Trisphosphate 5-Phosphatase, Nuclear | H2O + 1-Phosphatidyl-1D-Myo-Inositol 3,4,5-Trisphosphate → 1-Phosphatidyl-1D-Myo-Inositol 3,4-Bisphosphate + Orthophosphate | nucleus | - | - | 12728269
Phosphatidylinositol-3, 4-Bisphosphate 3-Phosphatase, Nuclear | H2O + 1-Phosphatidyl-1D-Myo-Inositol 3,4-Bisphosphate → 1-Phosphatidyl-1D-Myo-Inositol 4-Phosphate + Orthophosphate | nucleus | - | - | 12728269
Phosphatidylinositol 4-Phosphate 3-Kinase, Nuclear | ATP + 1-Phosphatidyl-1D-Myo-Inositol 4-Phosphate → ADP + H+ + 1-Phosphatidyl-1D-Myo-Inositol 3,4-Bisphosphate | nucleus | - | - | 12728269
Phosphatidylinositol-3, 4-Bisphosphate 4-Phosphatase, Nuclear | H2O + 1-Phosphatidyl-1D-Myo-Inositol 3,4-Bisphosphate → 1-Phosphatidyl-1D-Myo-Inositol 3-Phosphate + Orthophosphate | nucleus | - | - | 12728269
Phosphatidylinositol-3-Phosphate 3-Phosphatase, Nuclear | H2O + 1-Phosphatidyl-1D-Myo-Inositol 3-Phosphate → 1-Phosphatidyl-1D-Myo-Inositol + Orthophosphate | nucleus | 2.6.1.58 | - | 12728269
Phosphatidylinositol 3-Kinase, Nuclear | ATP + 1-Phosphatidyl-1D-Myo-Inositol → ADP + H+ + 1-Phosphatidyl-1D-Myo-Inositol 3-Phosphate | nucleus | 2.7.1.137 | - | 12728269
Phosphatidylinositol 3-Phosphate 4-Kinase, Nuclear | ATP + 1-Phosphatidyl-1D-Myo-Inositol 3-Phosphate → ADP + H+ + 1-Phosphatidyl-1D-Myo-Inositol 3,4-Bisphosphate | nucleus | 1.14.16.1 | - | 12728269
Phosphatidylinositol 3, 4-Bisphosphate 5-Kinase, Nuclear | ATP + 1-Phosphatidyl-1D-Myo-Inositol 3,4-Bisphosphate → ADP + H+ + 1-Phosphatidyl-1D-Myo-Inositol 3,4,5-Trisphosphate | nucleus | 2.6.1.58 | - | 12728269
Phosphatidylinositol 4-Kinase, Nuclear | ATP + 1-Phosphatidyl-1D-Myo-Inositol → ADP + H+ + 1-Phosphatidyl-1D-Myo-Inositol 4-Phosphate | nucleus | 2.7.1.67 | - | 12728269
Phosphatidylinositol 4-Phosphate 5-Kinase, Nuclear | ATP + 1-Phosphatidyl-1D-Myo-Inositol 4-Phosphate → ADP + H+ + Phosphatidylinositol 4,5-Bisphosphate | nucleus | 2.7.1.68 | - | 12728269
Phosphatidylinositol-4, 5-Bisphosphate 5-Phosphatase, Nuclear | H2O + Phosphatidylinositol 4,5-Bisphosphate → 1-Phosphatidyl-1D-Myo-Inositol 4-Phosphate + Orthophosphate | nucleus | 3.1.3.36 | - | 12728269
Phosphatidylinositol 5-Kinase, Nuclear | ATP + 1-Phosphatidyl-1D-Myo-Inositol → ADP + H+ + 1-Phosphatidyl-1D-Myo-Inositol 5-Phosphate | nucleus | 2.7.1.68 | - | 12728269
Phosphatidylinositol-5-Phosphate 4-Kinase, Nuclear | ATP + 1-Phosphatidyl-1D-Myo-Inositol 5-Phosphate → ADP + H+ + Phosphatidylinositol 4,5-Bisphosphate | nucleus | 2.7.1.149 | - | 12728269

Subsystem: Inositol phosphate metabolism